One subsystem of 82541.19 (emmamglass/ProbioticsAndWomensHealth), a genome-scale metabolic model of Cupriavidus gilardii: 21 reactions and 72 genes.
The model file names no subsystems; reactions are grouped by the subsystem or pathway that their identifiers have in BiGG, VMH, KEGG or MetaCyc, so a group may be only a fragment of its pathway.
The model names genes by KEGG entries, such as bbm:BN115_3937. These are probably homologs, not this organism's own genes.

1. 3-oxo-5,6-dehydrosuberyl-CoA thiolase, EC 2.3.1.16
   CoA + (5Z)-7-carboxy-3-oxohept-5-enoyl-CoA <=> Acetyl-CoA + 5-Carboxy-2-pentenoyl-CoA  (cytosol)
   Genes: bbm:BN115_3937 or thaa:CFI11_05365 or tab:CIG75_18120 or dsu:Dsui_0502 or cgd:CR3_2438 or keb:GXN75_03350 or cgd:CR3_1184 or aalg:AREALGSMS7_02917 or ase:ACPL_5517 or brs:S23_66190 or psuu:Psuf_001480

2. Succinyl-CoA:acetyl-CoA C-acyltransferase, EC 2.3.1.-, 2.3.1.16, 2.3.1.174
   Acetyl-CoA + Succinyl-CoA <=> 3-Oxoadipyl-CoA + CoA  (cytosol)
   Genes: cgd:CR3_0379 or rfr:Rfer_4205 or cgd:CR3_4448

3. 3-Hydroxyadipyl-Coa Dehydrogenase, EC 1.1.1.157, 1.1.1.35
   NAD + (3S)-3-Hydroxyadipyl-CoA <=> 3-Oxoadipyl-CoA + NADH + H+  (cytosol)
   Genes: cgd:CR3_0899 or apre:CNX65_21880 or cgd:CR3_0216

4. 2,3-Dehydroadipyl-Coa Hydratase, EC 4.2.1.17
   (3S)-3-Hydroxyadipyl-CoA <=> H2O + 5-Carboxy-2-pentenoyl-CoA  (cytosol)
   Genes: anx:ACH33_09500 or pus:CKA81_09120 or rpj:N234_00500 or txi:TH3_10075 or cgd:CR3_3062 or apre:CNX65_21880 or dex:HWD60_13890 or cgd:CR3_2437

5. 2-(1,2-Epoxy-1,2-Dihydrophenyl)Acetyl-Coa Isomerase, EC 5.3.3.18
   2-Oxepin-2(3H)-ylideneacetyl-CoA => 2-(1,2-Epoxy-1,2-dihydrophenyl)acetyl-CoA  (cytosol)
   Genes: bbm:BN115_3937 or thaa:CFI11_05365 or tab:CIG75_18120 or dsu:Dsui_0502 or cgd:CR3_2438 or keb:GXN75_03350 or cgd:CR3_1184 or aalg:AREALGSMS7_02917 or ase:ACPL_5517 or brs:S23_66190 or psuu:Psuf_001480

6. 2-phenylacetamide amidohydrolase, EC 3.5.1.4
   2-Phenylacetamide + H2O + H+ <=> PACT + NH3  (cytosol)
   Genes: cgd:CR3_2196 or cgd:CR3_3400 or cgd:CR3_3852 or cgd:CR3_1812 or cgd:CR3_3707 or vei:Veis_0353 or cgd:CR3_1277 or lagg:B0E33_10030 or cgd:CR3_0007

7. Phenylacetate-Coa Ligase, EC 6.2.1.30
   ATP + CoA + PACT => PPi + AMP + 2 H+ + Phenylacetyl-CoA  (cytosol)
   Genes: dalk:DSCA_28400 or cgd:CR3_0496 or dwd:DSCW_47150 or dba:Dbac_1405 or cgd:CR3_0223 or bpt:Bpet1118 or cgd:CR3_2440

8. Phenylacetyl-Coa:Oxygen Oxidoreductase (1,2-Epoxidizing), EC 1.14.13.149
   O2 + Phenylacetyl-CoA + NADPH + H+ => H2O + NADP + 2-(1,2-Epoxy-1,2-dihydrophenyl)acetyl-CoA  (cytosol)
   Genes: cgd:CR3_2616 or aeb:C6I20_03080 or cuh:BJN34_18830 or cgd:CR3_2615 or cgd:CR3_2617 or cgd:CR3_2614 or hav:AT03_06015

9. R09840, EC 3.1.2.-
   H2O + Phenylacetyl-CoA => 2-phenylacetate + CoA + H+  (cytosol)
   Genes: tts:Ththe16_0963 or cpra:CPter91_2368 or euz:DVS28_a3827 or gsb:GSUB_11145 or fro:AALO17_26310 or cgd:CR3_2439 or jaj:EKL02_10610 or mew:MSWAN_0888

10. phenylacetyl-CoA:quinone oxidoreductase, EC 1.17.5.1
   H2O + 2 Chinone + Phenylacetyl-CoA <=> Phenylglyoxylyl-CoA + 2 Quinol  (cytosol)
   Genes: eba:ebA5392

11. phenylglyoxylyl-CoA hydrolase, EC 3.1.2.25
   H2O + Phenylglyoxylyl-CoA => Benzoylformate + CoA + H+  (cytosol)
   Genes: eba:ebA5392

12. 2-hydroxy-6-ketononotrienedioate hydrolase, EC 3.7.1.-, 3.7.1.14
   2-Hydroxy-6-ketononatrienedioate + H2O => Oxopent-4-enoate + H+ + Fumarate  (cytosol)
   Genes: pig:EGT29_06365

13. 2-Hydroxy-6-Oxonona-2,4-Diene-1,9-Dioate Succinylhydrolase, EC 3.7.1.-, 3.7.1.14
   2-Hydroxy-6-oxonona-2,4-diene-1,9-dioate + H2O => Succinate + H+ + Oxopent-4-enoate  (cytosol)
   Genes: pig:EGT29_06365

14. N-Benzoylglycine amidohydrolase, EC 3.5.1.32
   Hippurate + H2O <=> Glycine + Benzoate  (cytosol)
   Genes: smer:DU99_02950 or vam:C4F17_19400 or cgd:CR3_2898

15. 3-(3-Hydroxyphenyl)Propanoate,Nadh:Oxygen Oxidoreductase (2-Hydroxylating), EC 1.14.13.127
   Dihydro-3-coumaric acid + NADH + O2 + H+ => 2,3-Dihydroxyphenylpropanoate + H2O + NAD  (cytosol)
   Genes: cgd:CR3_3181 or cgd:CR3_4109

16. (2E)-3-(3-Hydroxyphenyl)Prop-2-Enoate,Nadh:Oxygen Oxidoreductase (2-Hydroxylating), EC 1.14.13.127
   3-Coumaric acid + NADH + O2 + H+ => 2,3-dihydroxicinnamic acid + H2O + NAD  (cytosol)
   Genes: cgd:CR3_3181 or cgd:CR3_4109

17. D-Phenylalanine:2-oxoglutarate aminotransferase, EC 2.6.1.21
   D-Phenylalanine + 2-Oxoglutarate <=> Phenylpyruvate + D-Glutamate  (cytosol)
   Genes: cgd:CR3_4372

18. Phenylpyruvate Dioxygenase, EC 1.13.11.27
   O2 + Phenylpyruvate => 2-Hydroxyphenylacetate + CO2  (cytosol)
   Genes: cgd:CR3_3640 or ctt:CtCNB1_3836

19. Phenylalanine Transaminase, EC 2.6.1.1, 2.6.1.5, 2.6.1.57
   L-Glutamate + Phenylpyruvate <=> L-Phenylalanine + 2-Oxoglutarate  (cytosol)
   Genes: cgd:CR3_0937 or cgd:CR3_3642 or cgd:CR3_2524 or cgd:CR3_0691 or mhi:Mhar_0696

20. L-Phenylalanine Carboxy-Lyase (Phenylethylamine-Forming), EC 4.1.1.28, 4.1.1.53
   L-Phenylalanine + H+ => Phenethylamine + CO2  (cytosol)
   Genes: magx:XM1_3709

21. L-Phenylalanine,Tetrahydrobiopterin:Oxygen Oxidoreductase (4-Hydroxylating), EC 1.14.16.1
   Tetrahydrobiopterin + O2 + L-Phenylalanine => Dihydrobiopterin + H2O + L-Tyrosine  (cytosol)
   Genes: cgd:CR3_2837

Genes: bbm:BN115_3937, thaa:CFI11_05365, tab:CIG75_18120, dsu:Dsui_0502, cgd:CR3_2438, keb:GXN75_03350, cgd:CR3_1184, aalg:AREALGSMS7_02917, ase:ACPL_5517, brs:S23_66190, psuu:Psuf_001480, cgd:CR3_2616, aeb:C6I20_03080, cuh:BJN34_18830, cgd:CR3_2615, cgd:CR3_2617, cgd:CR3_2614, hav:AT03_06015, cgd:CR3_4372, anx:ACH33_09500, pus:CKA81_09120, rpj:N234_00500, txi:TH3_10075, cgd:CR3_3062, apre:CNX65_21880, dex:HWD60_13890, cgd:CR3_2437, tts:Ththe16_0963, cpra:CPter91_2368, euz:DVS28_a3827, gsb:GSUB_11145, fro:AALO17_26310, cgd:CR3_2439, jaj:EKL02_10610, mew:MSWAN_0888, cgd:CR3_2196, cgd:CR3_3400, cgd:CR3_3852, cgd:CR3_1812, cgd:CR3_3707, vei:Veis_0353, cgd:CR3_1277, lagg:B0E33_10030, cgd:CR3_0007, cgd:CR3_3640, ctt:CtCNB1_3836, pig:EGT29_06365, dalk:DSCA_28400, cgd:CR3_0496, dwd:DSCW_47150, dba:Dbac_1405, cgd:CR3_0223, bpt:Bpet1118, cgd:CR3_2440, cgd:CR3_0937, cgd:CR3_3642, cgd:CR3_2524, cgd:CR3_0691, mhi:Mhar_0696, eba:ebA5392, magx:XM1_3709, smer:DU99_02950, vam:C4F17_19400, cgd:CR3_2898, cgd:CR3_0899, cgd:CR3_0216, cgd:CR3_0379, rfr:Rfer_4205, cgd:CR3_4448, cgd:CR3_3181, cgd:CR3_4109, cgd:CR3_2837

Subsystem: Phenylalanine metabolism